Nucleotide interconversion in Eubacterium ramulus ATCC 29099
Subsystem of AGORA2 Eubacterium ramulus ATCC 29099, a genome-scale metabolic model of Eubacterium ramulus ATCC 29099, version 2.01. It holds 36 reactions and 24 genes.

- AMP + ATP <=> 2 ADP in the cytosol. Adenylate Kinase (EC 2.7.4.3), encoded by g.208433.CDS.1891.
- ADPribose + H2O => AMP + 2 H+ + alpha-D-Ribose 5-phosphate in the cytosol. ADPribose Diphosphatase (EC 3.6.1.13), encoded by g.208433.CDS.1801 or g.208433.CDS.312.
- L-aspartate + GTP + IMP => N6-(1,2-Dicarboxyethyl)-AMP + GDP + 2 H+ + phosphate in the cytosol. Adenylosuccinate Synthase (EC 6.3.4.4), encoded by g.208433.CDS.1578.
- H2O + adenosine 3,5-bismonophosphate(4-) => AMP + phosphate in the cytosol. 3, 5-Bisphosphate Nucleotidase (EC 3.1.3.7, 3.1.3.97), no gene assigned.
- ATP + Cytidine => ADP + CMP + H+ in the cytosol. ATPcytidine 5-Phosphotransferase (EC 2.7.1.213, 2.7.1.48), encoded by g.208433.CDS.2536.
- Cytidine + GTP => CMP + GDP + H+ in the cytosol. cytidine kinase (GTP) (EC 2.7.1.213, 2.7.1.48), encoded by g.208433.CDS.2536.
- Cytidine + ITP(3-) => CMP + H+ + IDP(3-) in the cytosol. ITPcytidine 5-phosphotransferase (EC 2.7.4.14), encoded by g.208433.CDS.2269 or g.208433.CDS.1149 or g.208433.CDS.105 or g.208433.CDS.200.
- ATP + CMP <=> ADP + CDP in the cytosol. Cytidylate Kinase (CMP) (EC 2.7.4.14, 2.7.4.25), encoded by g.208433.CDS.2269 or g.208433.CDS.1149 or g.208433.CDS.105 or g.208433.CDS.200.
- ATP + CDP <=> ADP + CTP in the cytosol. Nucleoside-Diphosphate Kinase (ATP:CDP) (EC 2.7.4.6), no gene assigned.
- CTP + Reduced thioredoxin => dCTP + H2O + Oxidized thioredoxin in the cytosol. ribonucleoside-triphosphate reductase (CTP) (EC 1.17.4.2), encoded by g.208433.CDS.1834.
- ATP + dCMP <=> ADP + dCDP in the cytosol. Cytidylate Kinase (dCMP) (EC 2.7.4.13, 2.7.4.14, 2.7.4.25), encoded by g.208433.CDS.2269 or g.208433.CDS.1149 or g.208433.CDS.105 or g.208433.CDS.200.
- ATP + dGMP <=> ADP + dGDP in the cytosol. Deoxyguanylate Kinase (dGMP:ATP) (EC 2.7.4.12, 2.7.4.13, 2.7.4.8), encoded by g.208433.CDS.46 or g.208433.CDS.2633.
- Deoxyuridine + phosphate <=> 2-Deoxy-D-ribose 1-phosphate + uracil in the cytosol. Deoxyuridine Phosphorylase (EC 2.4.2.1, 2.4.2.2, 2.4.2.3, 2.4.2.4), encoded by g.208433.CDS.2258 or g.208433.CDS.2334.
- H2O + Hypoxanthine + NAD+ => H+ + NADH + Xanthine in the cytosol. hypoxanthine dehydrogenase (EC 1.17.1.4), encoded by g.208433.CDS.3079 or g.208433.CDS.3049.
- phosphate + xanthosine <=> alpha-D-Ribose 1-phosphate + Xanthine in the cytosol. Purine-Nucleoside Phosphorylase (Xanthosine) (EC 2.4.2.-, 2.4.2.1), encoded by g.208433.CDS.2258 or g.208433.CDS.2334.
- Adenosine + phosphate <=> Adenine + alpha-D-Ribose 1-phosphate in the cytosol. Purine-Nucleoside Phosphorylase (Adenosine) (EC 2.4.2.1), encoded by g.208433.CDS.2258 or g.208433.CDS.2334.
- H2O + IMP + NAD+ => H+ + NADH + Xanthosine 5-phosphate in the cytosol. IMP Dehydrogenase (EC 1.1.1.205), encoded by g.208433.CDS.1056.
- ATP + L-glutamine + H2O + Xanthosine 5-phosphate => AMP + L-glutamate + GMP + 2 H+ + Diphosphate in the cytosol. GMP Synthase (EC 6.3.5.2), encoded by g.208433.CDS.223.
- ATP + GMP <=> ADP + GDP in the cytosol. Guanylate Kinase (GMP:ATP) (EC 2.7.4.8), encoded by g.208433.CDS.46 or g.208433.CDS.2633.
- dATP + GMP <=> dADP + GDP in the cytosol. guanylate kinase (GMPdATP) (EC 2.7.4.8), encoded by g.208433.CDS.46 or g.208433.CDS.2633.
- ATP + dAMP(2-) <=> ADP + dADP in the cytosol. ATP:AMP Phosphotransferase Ec:2.7.4.11, encoded by g.208433.CDS.1891.
- ATP + GDP <=> ADP + GTP in the cytosol. Nucleoside-Diphosphate Kinase (ATP:GDP) (EC 2.7.4.6), no gene assigned.
- ATP + UDP <=> ADP + UTP in the cytosol. Nucleoside-Diphosphate Kinase (ATP:UDP) (EC 2.7.4.6), no gene assigned.
- ATP + Ammonium + UTP => ADP + CTP + 2 H+ + phosphate in the cytosol. CTP Synthase (NH3) (EC 6.3.4.2), encoded by g.208433.CDS.2252.
- Cytidine + UTP => CMP + H+ + UDP in the cytosol. UTPcytidine 5-phosphotransferase (EC 2.7.1.48), encoded by g.208433.CDS.2536.
- Reduced thioredoxin + UTP => dUTP + H2O + Oxidized thioredoxin in the cytosol. ribonucleoside-triphosphate reductase (UTP) (EC 1.17.4.2), encoded by g.208433.CDS.1834.
- ATP + Reduced thioredoxin => dATP + H2O + Oxidized thioredoxin in the cytosol. ribonucleoside-triphosphate reductase (ATP) (EC 1.17.4.2), encoded by g.208433.CDS.1834.
- GTP + Reduced thioredoxin => dGTP + H2O + Oxidized thioredoxin in the cytosol. ribonucleoside-triphosphate reductase (GTP) (EC 1.17.4.2), encoded by g.208433.CDS.1834.
- dGTP + H2O => Deoxyguanosine + triphosphate(5-) in the cytosol. Nucleoside triphosphate tripolyhydrolase (EC 3.1.5.1), encoded by g.208433.CDS.2065.
- AMP + triphosphate(5-) <=> ADP + Diphosphate in the cytosol. adenylate kinase (Inorganic triphosphate) (EC 2.7.4.3), encoded by g.208433.CDS.1891.
- ATP + H+ + sulfate => 5-adenylyl sulfate(2-) + Diphosphate in the cytosol. Sulfate Adenylyltransferase (EC 2.7.7.4), encoded by g.208433.CDS.2416 or g.208433.CDS.2585.
- dUMP + 5,10-Methylenetetrahydrofolate => 7,8-Dihydrofolate + dTMP in the cytosol. Thymidylate Synthase (EC 2.1.1.45), encoded by g.208433.CDS.2571.
- ATP + dTMP => ADP + dTDP in the cytosol. DTMP Kinase (EC 2.7.4.12, 2.7.4.13, 2.7.4.9), no gene assigned.
- ATP + dTDP <=> ADP + dTTP in the cytosol. Nucleoside-Diphosphate Kinase (ATP:dTDP) (EC 2.7.4.6), no gene assigned.
- ATP + UMP <=> ADP + UDP in the cytosol. UMP Kinase (EC 2.7.4.14, 2.7.4.22, 2.7.4.4), encoded by g.208433.CDS.931.
- ATP + dUMP <=> ADP + dUDP in the cytosol. ATP:dUMP Phosphotransferase (EC 3.2.1.18), encoded by g.208433.CDS.931.